One subsystem of 1382925.3 (emmamglass/PATHGENN), a genome-scale metabolic model of Helicobacter pylori oki673: 18 reactions and 25 genes.
The model file names no subsystems; reactions are grouped by the subsystem or pathway that their identifiers have in BiGG, VMH, KEGG or MetaCyc, so a group may be only a fragment of its pathway.
Identifiers like hpyg:HPOKI673_00730 are KEGG genes, often of other species, which seem to stand in for this genome's matching genes.

- L-Serine <=> Dehydroalanine + H2O in the cytosol. L-Serine hydro-lyase (deaminating) (EC 4.3.1.17), encoded by hpyg:HPOKI673_00730.
- methylthioribose-1-phosphate <=> methylthioribulose-1-phosphate in the cytosol. 5-Methylthio-5-deoxy-D-ribose-1-phosphate ketol-isomerase (EC 5.3.1.23), encoded by aae:aq_2114.
- L-Cystine + H2O <=> Thiocysteine + NH3 + Pyruvate in the cytosol. L-Cystine L-Cysteine-Lyase (Deaminating) (EC 4.4.1.1, 4.4.1.8), encoded by hpyg:HPOKI673_00610.
- (2R)-2-azaniumyl-4-{[(2R)-2-azaniumyl-2-carboxylatoethyl]sulfanyl}butanoate + H2O => NH3 + Pyruvate + Homocysteine in the cytosol. Beta-cystathionase (EC 4.4.1.8), encoded by hpyg:HPOKI673_00610.
- Homocysteine + 5-Methyltetrahydrofolate <=> L-Methionine + Tetrahydrofolate in the cytosol. 5-Methyltetrahydrofolate:L-homocysteine S-methyltransferase (EC 2.1.1.13), encoded by daa:AKL17_2636.
- L-Methionine + H2O + ATP => Phosphate + PPi + S-Adenosyl-L-methionine + H+ in the cytosol. Methionine Adenosyltransferase (EC 2.5.1.6), encoded by hpye:HPOKI154_01060.
- DNA cytosine + S-Adenosyl-L-methionine <=> DNA 5-methylcytosine + S-Adenosyl-homocysteine + H+ in the cytosol. DNA (cytosine-5-)-methyltransferase (EC 2.1.1.37), encoded by hpyg:HPOKI673_05570 or ank:AnaeK_3948 or hpyd:HPOKI128_00305 or cis:CINS_0044 or hpyg:HPOKI673_07770 or hpv:HPV225_0482 or mbh:MMB_0688 or gle:CJD39_08640 or mani:DP067_03585 or echg:FY206_05140 or hcn:HPB14_00245 or hhp:HPSH112_02575 or leq:BCB68_09495 or sgq:SGLAD_v1c04160.
- H2O + S-Adenosyl-homocysteine <=> S-Ribosylhomocysteine + Adenine in the cytosol. S-Adenosyl-L-homocysteine homocysteinylribohydrolase (EC 3.2.2.9), encoded by hpye:HPOKI154_00525.
- H2O + 5-Methylthioadenosine <=> 5-Methylthio-D-ribose + Adenine in the cytosol. 5'-methylthioadenosine nucleosidase (EC 3.2.2.16, 3.2.2.9), encoded by hpye:HPOKI154_00525.
- S-Ribosylhomocysteine => N-(3-Oxododecanoyl)homoserine lactone + Homocysteine in the cytosol. S-(5-deoxy-D-ribos-5-yl)-L-homocysteine homocysteine-lyase[(4S)-4,5-dihydroxypentan-2,3-dione-forming] (EC 4.4.1.21), encoded by hpyg:HPOKI673_00605.
- Acetyl-CoA + L-Serine <=> CoA + O-Acetyl-L-serine in the cytosol. Serine Acetyltransferase (EC 2.3.1.30), encoded by hhq:HPSH169_06020.
- H2S + O-Acetyl-L-serine => Acetate + L-Cysteine in the cytosol. Cysteine Synthase (EC 2.5.1.47, 2.5.1.65), encoded by hpye:HPOKI154_00620.
- H2O + L-Cysteine => NH3 + Pyruvate + H+ + H2S in the cytosol. L-Cysteine Hydrogen-Sulfide-Lyase (Deaminating; Pyruvate-Forming) (EC 4.1.99.1, 4.4.1.1, 4.4.1.28), encoded by hpyg:HPOKI673_00610.
- Mercaptopyruvate + L-Glutamate <=> 2-Oxoglutarate + L-Cysteine in the cytosol. CGT (EC 2.6.1.1, 2.6.1.3), encoded by hpyg:HPOKI673_03410.
- L-Cysteate + 2-Oxoglutarate <=> 3-Sulfopyruvate + L-Glutamate in the cytosol. L-Cysteate:2-oxoglutarate aminotransferase (EC 2.6.1.1), encoded by hpyg:HPOKI673_03410.
- 3-Sulfinoalanine + 2-Oxoglutarate <=> 3-Sulfinopyruvate + L-Glutamate in the cytosol. 3-Sulfino-L-Alanine:2-Oxoglutarate Aminotransferase (EC 2.6.1.1), encoded by hpyg:HPOKI673_03410.
- Putrescine + S-Adenosylmethioninamine <=> 5-Methylthioadenosine + Spermidine + H+ in the cytosol. Putrescine Aminopropyltransferase (EC 2.5.1.16), encoded by hpye:HPOKI154_04255.
- Spermine + H+ + 5-Methylthioadenosine <=> Spermidine + S-Adenosylmethioninamine in the cytosol. S-Adenosylmethioninamine:Spermidine 3-Aminopropyltransferase (EC 2.5.1.16, 2.5.1.22), encoded by hpye:HPOKI154_04255.

Genes: hpyg:HPOKI673_05570, ank:AnaeK_3948, hpyd:HPOKI128_00305, cis:CINS_0044, hpyg:HPOKI673_07770, hpv:HPV225_0482, mbh:MMB_0688, gle:CJD39_08640, mani:DP067_03585, echg:FY206_05140, hcn:HPB14_00245, hhp:HPSH112_02575, leq:BCB68_09495, sgq:SGLAD_v1c04160, hpye:HPOKI154_01060, hpye:HPOKI154_04255, hpye:HPOKI154_00620, hpye:HPOKI154_00525, hpyg:HPOKI673_00730, daa:AKL17_2636, hpyg:HPOKI673_00605, aae:aq_2114, hpyg:HPOKI673_00610, hpyg:HPOKI673_03410, hhq:HPSH169_06020

Subsystem: Cysteine and methionine metabolism